Phenylpropanoid biosynthesis in Escherichia coli 2867750
Subsystem of AGORA2 Escherichia coli 2867750, a genome-scale metabolic model of Escherichia coli 2867750, version 2.01. It holds 4 reactions and 2 genes.

reaction | equation | compartment | EC | gene rule | PMID
Coniferyl aldehyde:NADP oxidoreductase | Coniferaldehyde + H2O + NADP+ <=> Ferulate + 2 H+ + NADPH | cytosol | - | EC2867750_RS06635 or WP_001390143.1 | -
Coniferyl aldehyde:NAD oxidoreductase | Coniferaldehyde + H2O + NAD+ <=> Ferulate + 2 H+ + NADH | cytosol | - | EC2867750_RS06635 or WP_001390143.1 | -
sinapoyl aldehyde:NADP oxidoreductase | H2O + NADP+ + Sinapaldehyde <=> 2 H+ + NADPH + Sinapate | cytosol | - | EC2867750_RS06635 or WP_001390143.1 | -
sinapoyl aldehyde:NAD oxidoreductase | H2O + NAD+ + Sinapaldehyde <=> 2 H+ + NADH + Sinapate | cytosol | - | EC2867750_RS06635 or WP_001390143.1 | -

Genes: EC2867750_RS06635, WP_001390143.1